One subsystem of ecModel_batch (SysBioChalmers/EnzymeConstrained_humanModels), a genome-scale metabolic model of Homo sapiens: 94 reactions and 16 genes (part 1 of 2).

1. HMR_5267
   43 ATP + 43 H2O + mitoApo-[ACP] -> 43 ADP + 3 alanine + arginine + asparagine + 13 aspartate + cysteine + 9 glutamate + 3 glutamine + 3 glycine + histidine + 8 isoleucine + 10 leucine + 7 lysine + 5 methionine + 3 phenylalanine + 43 Pi + 5 proline + 3 serine + threonine + 4 tyrosine + 6 valine  (mitochondria)

2. (arm)
   antichymotrypsin + 211 ATP + 211 H2O -> pmet_HMR_5261  (lysosome)
   Genes: CTSA or LGMN or CTSZ or CTSH or CTSC or CTSD or CTSL or CTSV or CTSK or CTSS or CTSB or TPP1 or CTSF or CTSO

3. (No1)
   1.5632e-07 prot_P10619 [extracellular] + pmet_HMR_5261 [lysosome] -> 211 ADP [lysosome] + 34 alanine [lysosome] + 16 arginine [lysosome] + 19 asparagine [lysosome] + 25 aspartate [lysosome] + 3 cysteine [lysosome] + 29 glutamate [lysosome] + 17 glutamine [lysosome] + 16 glycine [lysosome] + 9 histidine [lysosome] + 20 isoleucine [lysosome] + 59 leucine [lysosome] + 26 lysine [lysosome] + 14 methionine [lysosome] + 25 phenylalanine [lysosome] + 211 Pi [lysosome] + 16 proline [lysosome] + 30 serine [lysosome] + 29 threonine [lysosome] + 3 tryptophan [lysosome] + 9 tyrosine [lysosome] + 24 valine [lysosome]
   Genes: CTSA

4. (No2)
   pmet_HMR_5261 [lysosome] + 6.0386e-06 prot_Q99538 [extracellular] -> 211 ADP [lysosome] + 34 alanine [lysosome] + 16 arginine [lysosome] + 19 asparagine [lysosome] + 25 aspartate [lysosome] + 3 cysteine [lysosome] + 29 glutamate [lysosome] + 17 glutamine [lysosome] + 16 glycine [lysosome] + 9 histidine [lysosome] + 20 isoleucine [lysosome] + 59 leucine [lysosome] + 26 lysine [lysosome] + 14 methionine [lysosome] + 25 phenylalanine [lysosome] + 211 Pi [lysosome] + 16 proline [lysosome] + 30 serine [lysosome] + 29 threonine [lysosome] + 3 tryptophan [lysosome] + 9 tyrosine [lysosome] + 24 valine [lysosome]
   Genes: LGMN

5. (No3)
   pmet_HMR_5261 [lysosome] + 4.5687e-05 prot_Q9UBR2 [extracellular] -> 211 ADP [lysosome] + 34 alanine [lysosome] + 16 arginine [lysosome] + 19 asparagine [lysosome] + 25 aspartate [lysosome] + 3 cysteine [lysosome] + 29 glutamate [lysosome] + 17 glutamine [lysosome] + 16 glycine [lysosome] + 9 histidine [lysosome] + 20 isoleucine [lysosome] + 59 leucine [lysosome] + 26 lysine [lysosome] + 14 methionine [lysosome] + 25 phenylalanine [lysosome] + 211 Pi [lysosome] + 16 proline [lysosome] + 30 serine [lysosome] + 29 threonine [lysosome] + 3 tryptophan [lysosome] + 9 tyrosine [lysosome] + 24 valine [lysosome]
   Genes: CTSZ

6. (No4)
   pmet_HMR_5261 [lysosome] + 0.00010979 prot_P09668 [extracellular] -> 211 ADP [lysosome] + 34 alanine [lysosome] + 16 arginine [lysosome] + 19 asparagine [lysosome] + 25 aspartate [lysosome] + 3 cysteine [lysosome] + 29 glutamate [lysosome] + 17 glutamine [lysosome] + 16 glycine [lysosome] + 9 histidine [lysosome] + 20 isoleucine [lysosome] + 59 leucine [lysosome] + 26 lysine [lysosome] + 14 methionine [lysosome] + 25 phenylalanine [lysosome] + 211 Pi [lysosome] + 16 proline [lysosome] + 30 serine [lysosome] + 29 threonine [lysosome] + 3 tryptophan [lysosome] + 9 tyrosine [lysosome] + 24 valine [lysosome]
   Genes: CTSH

7. (No5)
   pmet_HMR_5261 [lysosome] + 9.4805e-07 prot_P53634 [extracellular] -> 211 ADP [lysosome] + 34 alanine [lysosome] + 16 arginine [lysosome] + 19 asparagine [lysosome] + 25 aspartate [lysosome] + 3 cysteine [lysosome] + 29 glutamate [lysosome] + 17 glutamine [lysosome] + 16 glycine [lysosome] + 9 histidine [lysosome] + 20 isoleucine [lysosome] + 59 leucine [lysosome] + 26 lysine [lysosome] + 14 methionine [lysosome] + 25 phenylalanine [lysosome] + 211 Pi [lysosome] + 16 proline [lysosome] + 30 serine [lysosome] + 29 threonine [lysosome] + 3 tryptophan [lysosome] + 9 tyrosine [lysosome] + 24 valine [lysosome]
   Genes: CTSC

8. (No6)
   pmet_HMR_5261 [lysosome] + 8.8464e-06 prot_P07339 [extracellular] -> 211 ADP [lysosome] + 34 alanine [lysosome] + 16 arginine [lysosome] + 19 asparagine [lysosome] + 25 aspartate [lysosome] + 3 cysteine [lysosome] + 29 glutamate [lysosome] + 17 glutamine [lysosome] + 16 glycine [lysosome] + 9 histidine [lysosome] + 20 isoleucine [lysosome] + 59 leucine [lysosome] + 26 lysine [lysosome] + 14 methionine [lysosome] + 25 phenylalanine [lysosome] + 211 Pi [lysosome] + 16 proline [lysosome] + 30 serine [lysosome] + 29 threonine [lysosome] + 3 tryptophan [lysosome] + 9 tyrosine [lysosome] + 24 valine [lysosome]
   Genes: CTSD

9. (No7)
   pmet_HMR_5261 [lysosome] + 5.5556e-06 prot_P07711 [extracellular] -> 211 ADP [lysosome] + 34 alanine [lysosome] + 16 arginine [lysosome] + 19 asparagine [lysosome] + 25 aspartate [lysosome] + 3 cysteine [lysosome] + 29 glutamate [lysosome] + 17 glutamine [lysosome] + 16 glycine [lysosome] + 9 histidine [lysosome] + 20 isoleucine [lysosome] + 59 leucine [lysosome] + 26 lysine [lysosome] + 14 methionine [lysosome] + 25 phenylalanine [lysosome] + 211 Pi [lysosome] + 16 proline [lysosome] + 30 serine [lysosome] + 29 threonine [lysosome] + 3 tryptophan [lysosome] + 9 tyrosine [lysosome] + 24 valine [lysosome]
   Genes: CTSL

10. (No8)
   pmet_HMR_5261 [lysosome] + 1.7806e-06 prot_O60911 [extracellular] -> 211 ADP [lysosome] + 34 alanine [lysosome] + 16 arginine [lysosome] + 19 asparagine [lysosome] + 25 aspartate [lysosome] + 3 cysteine [lysosome] + 29 glutamate [lysosome] + 17 glutamine [lysosome] + 16 glycine [lysosome] + 9 histidine [lysosome] + 20 isoleucine [lysosome] + 59 leucine [lysosome] + 26 lysine [lysosome] + 14 methionine [lysosome] + 25 phenylalanine [lysosome] + 211 Pi [lysosome] + 16 proline [lysosome] + 30 serine [lysosome] + 29 threonine [lysosome] + 3 tryptophan [lysosome] + 9 tyrosine [lysosome] + 24 valine [lysosome]
   Genes: CTSV

11. (No9)
   pmet_HMR_5261 [lysosome] + 3.0525e-06 prot_P43235 [extracellular] -> 211 ADP [lysosome] + 34 alanine [lysosome] + 16 arginine [lysosome] + 19 asparagine [lysosome] + 25 aspartate [lysosome] + 3 cysteine [lysosome] + 29 glutamate [lysosome] + 17 glutamine [lysosome] + 16 glycine [lysosome] + 9 histidine [lysosome] + 20 isoleucine [lysosome] + 59 leucine [lysosome] + 26 lysine [lysosome] + 14 methionine [lysosome] + 25 phenylalanine [lysosome] + 211 Pi [lysosome] + 16 proline [lysosome] + 30 serine [lysosome] + 29 threonine [lysosome] + 3 tryptophan [lysosome] + 9 tyrosine [lysosome] + 24 valine [lysosome]
   Genes: CTSK

12. (No10)
   pmet_HMR_5261 [lysosome] + 6.3131e-06 prot_P25774 [extracellular] -> 211 ADP [lysosome] + 34 alanine [lysosome] + 16 arginine [lysosome] + 19 asparagine [lysosome] + 25 aspartate [lysosome] + 3 cysteine [lysosome] + 29 glutamate [lysosome] + 17 glutamine [lysosome] + 16 glycine [lysosome] + 9 histidine [lysosome] + 20 isoleucine [lysosome] + 59 leucine [lysosome] + 26 lysine [lysosome] + 14 methionine [lysosome] + 25 phenylalanine [lysosome] + 211 Pi [lysosome] + 16 proline [lysosome] + 30 serine [lysosome] + 29 threonine [lysosome] + 3 tryptophan [lysosome] + 9 tyrosine [lysosome] + 24 valine [lysosome]
   Genes: CTSS

13. (No11)
   pmet_HMR_5261 [lysosome] + 7.6313e-07 prot_P07858 [extracellular] -> 211 ADP [lysosome] + 34 alanine [lysosome] + 16 arginine [lysosome] + 19 asparagine [lysosome] + 25 aspartate [lysosome] + 3 cysteine [lysosome] + 29 glutamate [lysosome] + 17 glutamine [lysosome] + 16 glycine [lysosome] + 9 histidine [lysosome] + 20 isoleucine [lysosome] + 59 leucine [lysosome] + 26 lysine [lysosome] + 14 methionine [lysosome] + 25 phenylalanine [lysosome] + 211 Pi [lysosome] + 16 proline [lysosome] + 30 serine [lysosome] + 29 threonine [lysosome] + 3 tryptophan [lysosome] + 9 tyrosine [lysosome] + 24 valine [lysosome]
   Genes: CTSB

14. (No12)
   pmet_HMR_5261 [lysosome] + 6.6677e-06 prot_O14773 [extracellular] -> 211 ADP [lysosome] + 34 alanine [lysosome] + 16 arginine [lysosome] + 19 asparagine [lysosome] + 25 aspartate [lysosome] + 3 cysteine [lysosome] + 29 glutamate [lysosome] + 17 glutamine [lysosome] + 16 glycine [lysosome] + 9 histidine [lysosome] + 20 isoleucine [lysosome] + 59 leucine [lysosome] + 26 lysine [lysosome] + 14 methionine [lysosome] + 25 phenylalanine [lysosome] + 211 Pi [lysosome] + 16 proline [lysosome] + 30 serine [lysosome] + 29 threonine [lysosome] + 3 tryptophan [lysosome] + 9 tyrosine [lysosome] + 24 valine [lysosome]
   Genes: TPP1

15. (No13)
   pmet_HMR_5261 [lysosome] + 9.5785e-05 prot_Q9UBX1 [extracellular] -> 211 ADP [lysosome] + 34 alanine [lysosome] + 16 arginine [lysosome] + 19 asparagine [lysosome] + 25 aspartate [lysosome] + 3 cysteine [lysosome] + 29 glutamate [lysosome] + 17 glutamine [lysosome] + 16 glycine [lysosome] + 9 histidine [lysosome] + 20 isoleucine [lysosome] + 59 leucine [lysosome] + 26 lysine [lysosome] + 14 methionine [lysosome] + 25 phenylalanine [lysosome] + 211 Pi [lysosome] + 16 proline [lysosome] + 30 serine [lysosome] + 29 threonine [lysosome] + 3 tryptophan [lysosome] + 9 tyrosine [lysosome] + 24 valine [lysosome]
   Genes: CTSF

16. (No14)
   pmet_HMR_5261 [lysosome] + 7.6313e-07 prot_P43234 [extracellular] -> 211 ADP [lysosome] + 34 alanine [lysosome] + 16 arginine [lysosome] + 19 asparagine [lysosome] + 25 aspartate [lysosome] + 3 cysteine [lysosome] + 29 glutamate [lysosome] + 17 glutamine [lysosome] + 16 glycine [lysosome] + 9 histidine [lysosome] + 20 isoleucine [lysosome] + 59 leucine [lysosome] + 26 lysine [lysosome] + 14 methionine [lysosome] + 25 phenylalanine [lysosome] + 211 Pi [lysosome] + 16 proline [lysosome] + 30 serine [lysosome] + 29 threonine [lysosome] + 3 tryptophan [lysosome] + 9 tyrosine [lysosome] + 24 valine [lysosome]
   Genes: CTSO

17. (arm)
   antitrypsin + 209 ATP + 209 H2O -> pmet_HMR_5263  (lysosome)
   Genes: CTSA or LGMN or CTSZ or CTSH or CTSC or CTSD or CTSL or CTSV or CTSK or CTSS or CTSB or TPP1 or CTSF or CTSO

18. (No1)
   1.5632e-07 prot_P10619 [extracellular] + pmet_HMR_5263 [lysosome] -> 209 ADP [lysosome] + 26 alanine [lysosome] + 7 arginine [lysosome] + 19 asparagine [lysosome] + 24 aspartate [lysosome] + 3 cysteine [lysosome] + 32 glutamate [lysosome] + 18 glutamine [lysosome] + 24 glycine [lysosome] + 13 histidine [lysosome] + 20 isoleucine [lysosome] + 51 leucine [lysosome] + 34 lysine [lysosome] + 10 methionine [lysosome] + 27 phenylalanine [lysosome] + 209 Pi [lysosome] + 19 proline [lysosome] + 25 serine [lysosome] + 30 threonine [lysosome] + 3 tryptophan [lysosome] + 6 tyrosine [lysosome] + 27 valine [lysosome]
   Genes: CTSA

19. (No2)
   6.0386e-06 prot_Q99538 [extracellular] + pmet_HMR_5263 [lysosome] -> 209 ADP [lysosome] + 26 alanine [lysosome] + 7 arginine [lysosome] + 19 asparagine [lysosome] + 24 aspartate [lysosome] + 3 cysteine [lysosome] + 32 glutamate [lysosome] + 18 glutamine [lysosome] + 24 glycine [lysosome] + 13 histidine [lysosome] + 20 isoleucine [lysosome] + 51 leucine [lysosome] + 34 lysine [lysosome] + 10 methionine [lysosome] + 27 phenylalanine [lysosome] + 209 Pi [lysosome] + 19 proline [lysosome] + 25 serine [lysosome] + 30 threonine [lysosome] + 3 tryptophan [lysosome] + 6 tyrosine [lysosome] + 27 valine [lysosome]
   Genes: LGMN

20. (No3)
   4.5687e-05 prot_Q9UBR2 [extracellular] + pmet_HMR_5263 [lysosome] -> 209 ADP [lysosome] + 26 alanine [lysosome] + 7 arginine [lysosome] + 19 asparagine [lysosome] + 24 aspartate [lysosome] + 3 cysteine [lysosome] + 32 glutamate [lysosome] + 18 glutamine [lysosome] + 24 glycine [lysosome] + 13 histidine [lysosome] + 20 isoleucine [lysosome] + 51 leucine [lysosome] + 34 lysine [lysosome] + 10 methionine [lysosome] + 27 phenylalanine [lysosome] + 209 Pi [lysosome] + 19 proline [lysosome] + 25 serine [lysosome] + 30 threonine [lysosome] + 3 tryptophan [lysosome] + 6 tyrosine [lysosome] + 27 valine [lysosome]
   Genes: CTSZ

21. (No4)
   0.00010979 prot_P09668 [extracellular] + pmet_HMR_5263 [lysosome] -> 209 ADP [lysosome] + 26 alanine [lysosome] + 7 arginine [lysosome] + 19 asparagine [lysosome] + 24 aspartate [lysosome] + 3 cysteine [lysosome] + 32 glutamate [lysosome] + 18 glutamine [lysosome] + 24 glycine [lysosome] + 13 histidine [lysosome] + 20 isoleucine [lysosome] + 51 leucine [lysosome] + 34 lysine [lysosome] + 10 methionine [lysosome] + 27 phenylalanine [lysosome] + 209 Pi [lysosome] + 19 proline [lysosome] + 25 serine [lysosome] + 30 threonine [lysosome] + 3 tryptophan [lysosome] + 6 tyrosine [lysosome] + 27 valine [lysosome]
   Genes: CTSH

22. (No5)
   9.4805e-07 prot_P53634 [extracellular] + pmet_HMR_5263 [lysosome] -> 209 ADP [lysosome] + 26 alanine [lysosome] + 7 arginine [lysosome] + 19 asparagine [lysosome] + 24 aspartate [lysosome] + 3 cysteine [lysosome] + 32 glutamate [lysosome] + 18 glutamine [lysosome] + 24 glycine [lysosome] + 13 histidine [lysosome] + 20 isoleucine [lysosome] + 51 leucine [lysosome] + 34 lysine [lysosome] + 10 methionine [lysosome] + 27 phenylalanine [lysosome] + 209 Pi [lysosome] + 19 proline [lysosome] + 25 serine [lysosome] + 30 threonine [lysosome] + 3 tryptophan [lysosome] + 6 tyrosine [lysosome] + 27 valine [lysosome]
   Genes: CTSC

23. (No6)
   8.8464e-06 prot_P07339 [extracellular] + pmet_HMR_5263 [lysosome] -> 209 ADP [lysosome] + 26 alanine [lysosome] + 7 arginine [lysosome] + 19 asparagine [lysosome] + 24 aspartate [lysosome] + 3 cysteine [lysosome] + 32 glutamate [lysosome] + 18 glutamine [lysosome] + 24 glycine [lysosome] + 13 histidine [lysosome] + 20 isoleucine [lysosome] + 51 leucine [lysosome] + 34 lysine [lysosome] + 10 methionine [lysosome] + 27 phenylalanine [lysosome] + 209 Pi [lysosome] + 19 proline [lysosome] + 25 serine [lysosome] + 30 threonine [lysosome] + 3 tryptophan [lysosome] + 6 tyrosine [lysosome] + 27 valine [lysosome]
   Genes: CTSD

24. (No7)
   5.5556e-06 prot_P07711 [extracellular] + pmet_HMR_5263 [lysosome] -> 209 ADP [lysosome] + 26 alanine [lysosome] + 7 arginine [lysosome] + 19 asparagine [lysosome] + 24 aspartate [lysosome] + 3 cysteine [lysosome] + 32 glutamate [lysosome] + 18 glutamine [lysosome] + 24 glycine [lysosome] + 13 histidine [lysosome] + 20 isoleucine [lysosome] + 51 leucine [lysosome] + 34 lysine [lysosome] + 10 methionine [lysosome] + 27 phenylalanine [lysosome] + 209 Pi [lysosome] + 19 proline [lysosome] + 25 serine [lysosome] + 30 threonine [lysosome] + 3 tryptophan [lysosome] + 6 tyrosine [lysosome] + 27 valine [lysosome]
   Genes: CTSL

25. (No8)
   1.7806e-06 prot_O60911 [extracellular] + pmet_HMR_5263 [lysosome] -> 209 ADP [lysosome] + 26 alanine [lysosome] + 7 arginine [lysosome] + 19 asparagine [lysosome] + 24 aspartate [lysosome] + 3 cysteine [lysosome] + 32 glutamate [lysosome] + 18 glutamine [lysosome] + 24 glycine [lysosome] + 13 histidine [lysosome] + 20 isoleucine [lysosome] + 51 leucine [lysosome] + 34 lysine [lysosome] + 10 methionine [lysosome] + 27 phenylalanine [lysosome] + 209 Pi [lysosome] + 19 proline [lysosome] + 25 serine [lysosome] + 30 threonine [lysosome] + 3 tryptophan [lysosome] + 6 tyrosine [lysosome] + 27 valine [lysosome]
   Genes: CTSV

26. (No9)
   3.0525e-06 prot_P43235 [extracellular] + pmet_HMR_5263 [lysosome] -> 209 ADP [lysosome] + 26 alanine [lysosome] + 7 arginine [lysosome] + 19 asparagine [lysosome] + 24 aspartate [lysosome] + 3 cysteine [lysosome] + 32 glutamate [lysosome] + 18 glutamine [lysosome] + 24 glycine [lysosome] + 13 histidine [lysosome] + 20 isoleucine [lysosome] + 51 leucine [lysosome] + 34 lysine [lysosome] + 10 methionine [lysosome] + 27 phenylalanine [lysosome] + 209 Pi [lysosome] + 19 proline [lysosome] + 25 serine [lysosome] + 30 threonine [lysosome] + 3 tryptophan [lysosome] + 6 tyrosine [lysosome] + 27 valine [lysosome]
   Genes: CTSK

27. (No10)
   6.3131e-06 prot_P25774 [extracellular] + pmet_HMR_5263 [lysosome] -> 209 ADP [lysosome] + 26 alanine [lysosome] + 7 arginine [lysosome] + 19 asparagine [lysosome] + 24 aspartate [lysosome] + 3 cysteine [lysosome] + 32 glutamate [lysosome] + 18 glutamine [lysosome] + 24 glycine [lysosome] + 13 histidine [lysosome] + 20 isoleucine [lysosome] + 51 leucine [lysosome] + 34 lysine [lysosome] + 10 methionine [lysosome] + 27 phenylalanine [lysosome] + 209 Pi [lysosome] + 19 proline [lysosome] + 25 serine [lysosome] + 30 threonine [lysosome] + 3 tryptophan [lysosome] + 6 tyrosine [lysosome] + 27 valine [lysosome]
   Genes: CTSS

28. (No11)
   7.6313e-07 prot_P07858 [extracellular] + pmet_HMR_5263 [lysosome] -> 209 ADP [lysosome] + 26 alanine [lysosome] + 7 arginine [lysosome] + 19 asparagine [lysosome] + 24 aspartate [lysosome] + 3 cysteine [lysosome] + 32 glutamate [lysosome] + 18 glutamine [lysosome] + 24 glycine [lysosome] + 13 histidine [lysosome] + 20 isoleucine [lysosome] + 51 leucine [lysosome] + 34 lysine [lysosome] + 10 methionine [lysosome] + 27 phenylalanine [lysosome] + 209 Pi [lysosome] + 19 proline [lysosome] + 25 serine [lysosome] + 30 threonine [lysosome] + 3 tryptophan [lysosome] + 6 tyrosine [lysosome] + 27 valine [lysosome]
   Genes: CTSB

29. (No12)
   6.6677e-06 prot_O14773 [extracellular] + pmet_HMR_5263 [lysosome] -> 209 ADP [lysosome] + 26 alanine [lysosome] + 7 arginine [lysosome] + 19 asparagine [lysosome] + 24 aspartate [lysosome] + 3 cysteine [lysosome] + 32 glutamate [lysosome] + 18 glutamine [lysosome] + 24 glycine [lysosome] + 13 histidine [lysosome] + 20 isoleucine [lysosome] + 51 leucine [lysosome] + 34 lysine [lysosome] + 10 methionine [lysosome] + 27 phenylalanine [lysosome] + 209 Pi [lysosome] + 19 proline [lysosome] + 25 serine [lysosome] + 30 threonine [lysosome] + 3 tryptophan [lysosome] + 6 tyrosine [lysosome] + 27 valine [lysosome]
   Genes: TPP1

30. (No13)
   9.5785e-05 prot_Q9UBX1 [extracellular] + pmet_HMR_5263 [lysosome] -> 209 ADP [lysosome] + 26 alanine [lysosome] + 7 arginine [lysosome] + 19 asparagine [lysosome] + 24 aspartate [lysosome] + 3 cysteine [lysosome] + 32 glutamate [lysosome] + 18 glutamine [lysosome] + 24 glycine [lysosome] + 13 histidine [lysosome] + 20 isoleucine [lysosome] + 51 leucine [lysosome] + 34 lysine [lysosome] + 10 methionine [lysosome] + 27 phenylalanine [lysosome] + 209 Pi [lysosome] + 19 proline [lysosome] + 25 serine [lysosome] + 30 threonine [lysosome] + 3 tryptophan [lysosome] + 6 tyrosine [lysosome] + 27 valine [lysosome]
   Genes: CTSF

31. (No14)
   7.6313e-07 prot_P43234 [extracellular] + pmet_HMR_5263 [lysosome] -> 209 ADP [lysosome] + 26 alanine [lysosome] + 7 arginine [lysosome] + 19 asparagine [lysosome] + 24 aspartate [lysosome] + 3 cysteine [lysosome] + 32 glutamate [lysosome] + 18 glutamine [lysosome] + 24 glycine [lysosome] + 13 histidine [lysosome] + 20 isoleucine [lysosome] + 51 leucine [lysosome] + 34 lysine [lysosome] + 10 methionine [lysosome] + 27 phenylalanine [lysosome] + 209 Pi [lysosome] + 19 proline [lysosome] + 25 serine [lysosome] + 30 threonine [lysosome] + 3 tryptophan [lysosome] + 6 tyrosine [lysosome] + 27 valine [lysosome]
   Genes: CTSO

32. (arm)
   apoE + 158 ATP + 158 H2O -> pmet_HMR_5282  (lysosome)
   Genes: CTSA or LGMN or CTSZ or CTSH or CTSC or CTSD or CTSL or CTSV or CTSK or CTSS or CTSB or TPP1 or CTSF or CTSO

33. (No1)
   1.5632e-07 prot_P10619 [extracellular] + pmet_HMR_5282 [lysosome] -> 158 ADP [lysosome] + 39 alanine [lysosome] + 34 arginine [lysosome] + asparagine [lysosome] + 11 aspartate [lysosome] + 2 cysteine [lysosome] + 40 glutamate [lysosome] + 32 glutamine [lysosome] + 18 glycine [lysosome] + 2 histidine [lysosome] + 2 isoleucine [lysosome] + 41 leucine [lysosome] + 13 lysine [lysosome] + 8 methionine [lysosome] + 4 phenylalanine [lysosome] + 158 Pi [lysosome] + 8 proline [lysosome] + 14 serine [lysosome] + 12 threonine [lysosome] + 8 tryptophan [lysosome] + 4 tyrosine [lysosome] + 24 valine [lysosome]
   Genes: CTSA

34. (No2)
   6.0386e-06 prot_Q99538 [extracellular] + pmet_HMR_5282 [lysosome] -> 158 ADP [lysosome] + 39 alanine [lysosome] + 34 arginine [lysosome] + asparagine [lysosome] + 11 aspartate [lysosome] + 2 cysteine [lysosome] + 40 glutamate [lysosome] + 32 glutamine [lysosome] + 18 glycine [lysosome] + 2 histidine [lysosome] + 2 isoleucine [lysosome] + 41 leucine [lysosome] + 13 lysine [lysosome] + 8 methionine [lysosome] + 4 phenylalanine [lysosome] + 158 Pi [lysosome] + 8 proline [lysosome] + 14 serine [lysosome] + 12 threonine [lysosome] + 8 tryptophan [lysosome] + 4 tyrosine [lysosome] + 24 valine [lysosome]
   Genes: LGMN

35. (No3)
   4.5687e-05 prot_Q9UBR2 [extracellular] + pmet_HMR_5282 [lysosome] -> 158 ADP [lysosome] + 39 alanine [lysosome] + 34 arginine [lysosome] + asparagine [lysosome] + 11 aspartate [lysosome] + 2 cysteine [lysosome] + 40 glutamate [lysosome] + 32 glutamine [lysosome] + 18 glycine [lysosome] + 2 histidine [lysosome] + 2 isoleucine [lysosome] + 41 leucine [lysosome] + 13 lysine [lysosome] + 8 methionine [lysosome] + 4 phenylalanine [lysosome] + 158 Pi [lysosome] + 8 proline [lysosome] + 14 serine [lysosome] + 12 threonine [lysosome] + 8 tryptophan [lysosome] + 4 tyrosine [lysosome] + 24 valine [lysosome]
   Genes: CTSZ

36. (No4)
   0.00010979 prot_P09668 [extracellular] + pmet_HMR_5282 [lysosome] -> 158 ADP [lysosome] + 39 alanine [lysosome] + 34 arginine [lysosome] + asparagine [lysosome] + 11 aspartate [lysosome] + 2 cysteine [lysosome] + 40 glutamate [lysosome] + 32 glutamine [lysosome] + 18 glycine [lysosome] + 2 histidine [lysosome] + 2 isoleucine [lysosome] + 41 leucine [lysosome] + 13 lysine [lysosome] + 8 methionine [lysosome] + 4 phenylalanine [lysosome] + 158 Pi [lysosome] + 8 proline [lysosome] + 14 serine [lysosome] + 12 threonine [lysosome] + 8 tryptophan [lysosome] + 4 tyrosine [lysosome] + 24 valine [lysosome]
   Genes: CTSH

37. (No5)
   9.4805e-07 prot_P53634 [extracellular] + pmet_HMR_5282 [lysosome] -> 158 ADP [lysosome] + 39 alanine [lysosome] + 34 arginine [lysosome] + asparagine [lysosome] + 11 aspartate [lysosome] + 2 cysteine [lysosome] + 40 glutamate [lysosome] + 32 glutamine [lysosome] + 18 glycine [lysosome] + 2 histidine [lysosome] + 2 isoleucine [lysosome] + 41 leucine [lysosome] + 13 lysine [lysosome] + 8 methionine [lysosome] + 4 phenylalanine [lysosome] + 158 Pi [lysosome] + 8 proline [lysosome] + 14 serine [lysosome] + 12 threonine [lysosome] + 8 tryptophan [lysosome] + 4 tyrosine [lysosome] + 24 valine [lysosome]
   Genes: CTSC

38. (No6)
   8.8464e-06 prot_P07339 [extracellular] + pmet_HMR_5282 [lysosome] -> 158 ADP [lysosome] + 39 alanine [lysosome] + 34 arginine [lysosome] + asparagine [lysosome] + 11 aspartate [lysosome] + 2 cysteine [lysosome] + 40 glutamate [lysosome] + 32 glutamine [lysosome] + 18 glycine [lysosome] + 2 histidine [lysosome] + 2 isoleucine [lysosome] + 41 leucine [lysosome] + 13 lysine [lysosome] + 8 methionine [lysosome] + 4 phenylalanine [lysosome] + 158 Pi [lysosome] + 8 proline [lysosome] + 14 serine [lysosome] + 12 threonine [lysosome] + 8 tryptophan [lysosome] + 4 tyrosine [lysosome] + 24 valine [lysosome]
   Genes: CTSD

39. (No7)
   5.5556e-06 prot_P07711 [extracellular] + pmet_HMR_5282 [lysosome] -> 158 ADP [lysosome] + 39 alanine [lysosome] + 34 arginine [lysosome] + asparagine [lysosome] + 11 aspartate [lysosome] + 2 cysteine [lysosome] + 40 glutamate [lysosome] + 32 glutamine [lysosome] + 18 glycine [lysosome] + 2 histidine [lysosome] + 2 isoleucine [lysosome] + 41 leucine [lysosome] + 13 lysine [lysosome] + 8 methionine [lysosome] + 4 phenylalanine [lysosome] + 158 Pi [lysosome] + 8 proline [lysosome] + 14 serine [lysosome] + 12 threonine [lysosome] + 8 tryptophan [lysosome] + 4 tyrosine [lysosome] + 24 valine [lysosome]
   Genes: CTSL

40. (No8)
   1.7806e-06 prot_O60911 [extracellular] + pmet_HMR_5282 [lysosome] -> 158 ADP [lysosome] + 39 alanine [lysosome] + 34 arginine [lysosome] + asparagine [lysosome] + 11 aspartate [lysosome] + 2 cysteine [lysosome] + 40 glutamate [lysosome] + 32 glutamine [lysosome] + 18 glycine [lysosome] + 2 histidine [lysosome] + 2 isoleucine [lysosome] + 41 leucine [lysosome] + 13 lysine [lysosome] + 8 methionine [lysosome] + 4 phenylalanine [lysosome] + 158 Pi [lysosome] + 8 proline [lysosome] + 14 serine [lysosome] + 12 threonine [lysosome] + 8 tryptophan [lysosome] + 4 tyrosine [lysosome] + 24 valine [lysosome]
   Genes: CTSV

41. (No9)
   3.0525e-06 prot_P43235 [extracellular] + pmet_HMR_5282 [lysosome] -> 158 ADP [lysosome] + 39 alanine [lysosome] + 34 arginine [lysosome] + asparagine [lysosome] + 11 aspartate [lysosome] + 2 cysteine [lysosome] + 40 glutamate [lysosome] + 32 glutamine [lysosome] + 18 glycine [lysosome] + 2 histidine [lysosome] + 2 isoleucine [lysosome] + 41 leucine [lysosome] + 13 lysine [lysosome] + 8 methionine [lysosome] + 4 phenylalanine [lysosome] + 158 Pi [lysosome] + 8 proline [lysosome] + 14 serine [lysosome] + 12 threonine [lysosome] + 8 tryptophan [lysosome] + 4 tyrosine [lysosome] + 24 valine [lysosome]
   Genes: CTSK

42. (No10)
   6.3131e-06 prot_P25774 [extracellular] + pmet_HMR_5282 [lysosome] -> 158 ADP [lysosome] + 39 alanine [lysosome] + 34 arginine [lysosome] + asparagine [lysosome] + 11 aspartate [lysosome] + 2 cysteine [lysosome] + 40 glutamate [lysosome] + 32 glutamine [lysosome] + 18 glycine [lysosome] + 2 histidine [lysosome] + 2 isoleucine [lysosome] + 41 leucine [lysosome] + 13 lysine [lysosome] + 8 methionine [lysosome] + 4 phenylalanine [lysosome] + 158 Pi [lysosome] + 8 proline [lysosome] + 14 serine [lysosome] + 12 threonine [lysosome] + 8 tryptophan [lysosome] + 4 tyrosine [lysosome] + 24 valine [lysosome]
   Genes: CTSS

43. (No11)
   7.6313e-07 prot_P07858 [extracellular] + pmet_HMR_5282 [lysosome] -> 158 ADP [lysosome] + 39 alanine [lysosome] + 34 arginine [lysosome] + asparagine [lysosome] + 11 aspartate [lysosome] + 2 cysteine [lysosome] + 40 glutamate [lysosome] + 32 glutamine [lysosome] + 18 glycine [lysosome] + 2 histidine [lysosome] + 2 isoleucine [lysosome] + 41 leucine [lysosome] + 13 lysine [lysosome] + 8 methionine [lysosome] + 4 phenylalanine [lysosome] + 158 Pi [lysosome] + 8 proline [lysosome] + 14 serine [lysosome] + 12 threonine [lysosome] + 8 tryptophan [lysosome] + 4 tyrosine [lysosome] + 24 valine [lysosome]
   Genes: CTSB

44. (No12)
   6.6677e-06 prot_O14773 [extracellular] + pmet_HMR_5282 [lysosome] -> 158 ADP [lysosome] + 39 alanine [lysosome] + 34 arginine [lysosome] + asparagine [lysosome] + 11 aspartate [lysosome] + 2 cysteine [lysosome] + 40 glutamate [lysosome] + 32 glutamine [lysosome] + 18 glycine [lysosome] + 2 histidine [lysosome] + 2 isoleucine [lysosome] + 41 leucine [lysosome] + 13 lysine [lysosome] + 8 methionine [lysosome] + 4 phenylalanine [lysosome] + 158 Pi [lysosome] + 8 proline [lysosome] + 14 serine [lysosome] + 12 threonine [lysosome] + 8 tryptophan [lysosome] + 4 tyrosine [lysosome] + 24 valine [lysosome]
   Genes: TPP1

45. (No13)
   9.5785e-05 prot_Q9UBX1 [extracellular] + pmet_HMR_5282 [lysosome] -> 158 ADP [lysosome] + 39 alanine [lysosome] + 34 arginine [lysosome] + asparagine [lysosome] + 11 aspartate [lysosome] + 2 cysteine [lysosome] + 40 glutamate [lysosome] + 32 glutamine [lysosome] + 18 glycine [lysosome] + 2 histidine [lysosome] + 2 isoleucine [lysosome] + 41 leucine [lysosome] + 13 lysine [lysosome] + 8 methionine [lysosome] + 4 phenylalanine [lysosome] + 158 Pi [lysosome] + 8 proline [lysosome] + 14 serine [lysosome] + 12 threonine [lysosome] + 8 tryptophan [lysosome] + 4 tyrosine [lysosome] + 24 valine [lysosome]
   Genes: CTSF

46. (No14)
   7.6313e-07 prot_P43234 [extracellular] + pmet_HMR_5282 [lysosome] -> 158 ADP [lysosome] + 39 alanine [lysosome] + 34 arginine [lysosome] + asparagine [lysosome] + 11 aspartate [lysosome] + 2 cysteine [lysosome] + 40 glutamate [lysosome] + 32 glutamine [lysosome] + 18 glycine [lysosome] + 2 histidine [lysosome] + 2 isoleucine [lysosome] + 41 leucine [lysosome] + 13 lysine [lysosome] + 8 methionine [lysosome] + 4 phenylalanine [lysosome] + 158 Pi [lysosome] + 8 proline [lysosome] + 14 serine [lysosome] + 12 threonine [lysosome] + 8 tryptophan [lysosome] + 4 tyrosine [lysosome] + 24 valine [lysosome]
   Genes: CTSO

47. (arm)
   apoA1 + 133 ATP + 133 H2O -> pmet_HMR_5284  (lysosome)
   Genes: CTSA or LGMN or CTSZ or CTSH or CTSC or CTSD or CTSL or CTSV or CTSK or CTSS or CTSB or TPP1 or CTSF or CTSO

Subsystem: Protein degradation